Reactions with no subsystem in Escherichia coli (strain SE11) (part 1 of 7)
Subsystem of Path2Models BMID000000141156, a genome-scale metabolic model of Escherichia coli (strain SE11). It holds 1002 reactions and 737 genes.

1. R07462, EC 2.7.7.73
   C15814 <-> C15815  (intracellular)
   Genes: ECSE_4280
   KEGG R07462

2. R07465
   2-iminoacetate + C15815 + L-tyrosine zwitterion <-> 4-methyl-5-(2-phosphonatooxyethyl)thiazole(2-)  (intracellular)
   Genes: ECSE_4278
   KEGG R07465

3. R07464
   4-methyl-5-(2-phosphonatooxyethyl)thiazole(2-) <-> C15815 + 1-deoxy-D-xylulose 5-phosphate(2-) + L-tyrosine zwitterion  (intracellular)
   Genes: ECSE_4278 or ECSE_4277
   KEGG R07464

4. MNXR24802_i, EC 2.8.1.10
   2-iminoacetate + 1-deoxy-D-xylulose 5-phosphate(2-) + a thiocarboxy-adenylated-[ThiS-Protein] <-> a ThiS sulfur-carrier protein + 2 H2O + (R,Z)- 2-(2-carboxy-4-methylthiazol-5(2H)-ylidene)ethyl phosphate  (intracellular)
   Genes: MetaCyc_GHUU_4369_MONOMER

5. MNXR24017_i, EC 2.7.7.73
   diphosphate(3-) + a carboxy-adenylated-[ThiS sulfur-carrier protein] <-> a ThiS sulfur-carrier protein + ATP  (intracellular)

6. MNXR62641_i, EC 2.5.1.3
   2 H(+) + 2-Methyl-4-amino-5-hydroxymethylpyrimidine diphosphate + (R,Z)- 2-(2-carboxy-4-methylthiazol-5(2H)-ylidene)ethyl phosphate <-> diphosphate(3-) + CO(2) + thiamine(1+) monophosphate(2-)  (intracellular)
   Genes: MetaCyc_GHUU_4372_MONOMER

7. pyruvate:NAD+ 2-oxidoreductase (CoA-acetylating), EC 1.2.1.-, 1.2.1.51, 1.2.4.1, 1.8.1.4, 2.3.1.12
   CoA + pyruvate + NAD(+) <-> NADH(2-) + CO(2) + acetyl-CoA(4-)  (intracellular)
   Genes: ECSE_0114 or ECSE_0115 or ECSE_0116 or ECSE_0881 or ECSE_0962 or ECSE_3398 or ECSE_4244 or MetaCyc_GHUU_114_MONOMER or MetaCyc_GHUU_952_MONOMER
   KEGG R00209

8. Acetyl-CoA:carbon-dioxide ligase (ADP-forming), EC 6.4.1.2
   acetyl-CoA(4-) + Carboxybiotin-carboxyl-carrier protein <-> malonyl-CoA(5-) + Holo-[carboxylase]  (intracellular)
   Genes: ECSE_0184 or ECSE_2625 or ECSE_3536 or ECSE_3537
   KEGG R04386

9. biotin-carboxyl-carrier-protein:carbon-dioxide ligase (ADP-forming), EC 6.3.4.14
   ATP + bicarbonate + Holo-[carboxylase] <-> Carboxybiotin-carboxyl-carrier protein + ADP + phosphate  (intracellular)
   Genes: ECSE_3537 or ECSE_0184 or ECSE_2625 or ECSE_3536
   KEGG R04385

10. MNXR62028_i, EC 2.3.1.9
   CoA + 2-methylacetoacetyl-CoA(4-) <-> acetyl-CoA(4-) + propanoyl-CoA  (intracellular)
   Genes: MetaCyc_GHUU_3156_MONOMER

11. MNXR62625_i, EC 2.3.1.9
   CoA + β-ketovaleryl-CoA <-> acetyl-CoA(4-) + propanoyl-CoA  (intracellular)
   Genes: MetaCyc_GHUU_3156_MONOMER

12. MNXR62082_i, EC 2.3.1.-
   phosphate + propanoyl-CoA <-> CoA + propanoyl phosphate  (intracellular)
   Genes: MetaCyc_GHUU_2595_MONOMER

13. MNXR62331_i, EC 1.2.1.27
   H(+) + NADH(2-) + bicarbonate + propanoyl-CoA <-> CoA + H2O + NAD(+) + (S)-methylmalonate semialdehyde  (intracellular)

14. RXN-14056
   (R)-methylmalonate-semialdehyde <-> (S)-methylmalonate semialdehyde  (intracellular)

15. 2-Oxoglutarate dehydrogenase complex, EC 1.2.1.52, 1.2.4.2, 1.8.1.4, 2.3.1.61
   CoA + 2-oxoglutarate + NAD(+) <-> NADH(2-) + CO(2) + succinyl-CoA(5-)  (intracellular)
   Genes: ECSE_0116 or ECSE_0785 or ECSE_0786
   KEGG R08549

16. 2-oxoglutarate:[dihydrolipoyllysine-residue succinyltransferase]-lipoyllysine 2-oxidoreductase (decarboxylating, acceptor-succinylating), EC 1.2.4.2
   2 H(+) + 2-oxoglutarate + Enzyme N6-(lipoyl)lysine <-> CO(2) + [Dihydrolipoyllysine-residue succinyltransferase] S-succinyldihydrolipoyllysine  (intracellular)
   Genes: ECSE_0116 or ECSE_0785 or ECSE_0786
   KEGG R01700

17. R09094
   H(+) + formate <-> CO(2) + H2  (intracellular)
   Genes: ECSE_1562 or ECSE_1563 or ECSE_1564 or ECSE_1565 or ECSE_4178 or ECSE_4179 or ECSE_4180 or ECSE_4181 or ECSE_4375 or ECSE_4376 or MetaCyc_GHUU_3027_MONOMER
   KEGG R09094

18. RXN-13158.c, EC 1.1.1.85
   NAD(+) + (2R,3S)-3-isopropylmalate(2-) <-> NADH(2-) + CO(2) + 4-methyl-2-oxopentanoate  (intracellular)
   Genes: ECSE_0073 or MetaCyc_GHUU_73_MONOMER
   KEGG R10052

19. MNXR37315_i, EC 2.3.1.41
   a 3-oxo-cis-Δ7-tetradecenoyl-[acp] + CO(2) + holo-[acyl-carrier protein] <-> a cis-Δ5-dodecenoyl-[acp] + a malonyl-[acp]  (intracellular)

20. MNXR24132_i, EC 1.3.1.10
   H(+) + a trans-Δ3-cis-Δ5-dodecenoyl-[acp] + NADPH <-> a cis-Δ5-dodecenoyl-[acp] + NADP(+)  (intracellular)

21. MNXR23894_i
   H(+) + a cis-vaccen-2-enoyl-[acp] + NADPH <-> a cis-vaccenoyl-[acp] + NADP(+)  (intracellular)

22. MNXR37890_i, EC 3.1.2.14
   H(+) + cis-vaccenate + holo-[acyl-carrier protein] <-> a cis-vaccenoyl-[acp] + H2O  (intracellular)

23. MNXR20331_i, EC 1.3.1.10
   H(+) + a trans-2-enoyl-[acyl-carrier protein] + NADPH <-> NADP(+) + a 2,3,4-saturated fatty acyl-[acp]  (intracellular)

24. MNXR20330_i, EC 1.3.1.9
   H(+) + NADH(2-) + a trans-2-enoyl-[acyl-carrier protein] <-> a 2,3,4-saturated fatty acyl-[acp] + NAD(+)  (intracellular)

25. MNXR63930_i, EC 6.2.1.20
   ATP + fatty acid anion + holo-[acyl-carrier protein] <-> diphosphate(3-) + AMP + a 2,3,4-saturated fatty acyl-[acp]  (intracellular)
   Genes: MetaCyc_GHUU_3148_MONOMER

26. MNXR63931_i, EC 2.3.1.51
   a 1,2-diacylglycerol-3-phosphate + holo-[acyl-carrier protein] <-> 1-acyl-sn-glycerol 3-phosphate + a 2,3,4-saturated fatty acyl-[acp]  (intracellular)

27. acyl-ACP:sn-glycerol-3-phosphate 1-O-acyltransferase, EC 2.3.1.15
   sn-glycerol 3-phosphate(2-) + acyl-[acyl-carrier protein] <-> 1-acyl-sn-glycerol 3-phosphate + holo-[acyl-carrier protein]  (intracellular)
   Genes: MetaCyc_GHUU_1180_MONOMER or MetaCyc_GHUU_3396_MONOMER or MetaCyc_GHUU_4428_MONOMER
   KEGG R09380

28. acyl-ACP:1-acyl-sn-glycerol-3-phosphate 2-O-acyltransferase, EC 2.3.1.51
   a 1,2-diacylglycerol-3-phosphate + holo-[acyl-carrier protein] <-> 1-acyl-sn-glycerol 3-phosphate + acyl-[acyl-carrier protein]  (intracellular)
   Genes: MetaCyc_GHUU_3358_MONOMER
   KEGG R09381

29. RXN-13835
   acyl-[acyl-carrier protein] + a reduced flavodoxin + dioxygen <-> a 7-hydroxy-long-chain acyl-[acp]: + an oxidized flavodoxin + H2O  (intracellular)

30. RXN-13837
   7-oxoheptanoyl-[acyl-carrier-protein]: + an oxidized flavodoxin + H2O <-> a pimelyl-[acp] + a reduced flavodoxin + H(+)  (intracellular)

31. MNXR21513_i, EC 3.1.1.85
   H(+) + a pimelyl-[acp] + methanol <-> a pimelyl-[acp] methyl ester + H2O  (intracellular)

32. MNXR21512_i, EC 1.3.1.10
   H(+) + an enoylpimelyl-[acp] methyl ester + NADPH <-> a pimelyl-[acp] methyl ester + NADP(+)  (intracellular)

33. Octadecanal alkane-lyase, EC 4.1.99.5
   H2O + heptadecane + formate + 2 NADP(+) <-> H(+) + octadecanal + dioxygen + 2 NADPH  (intracellular)
   KEGG R03728

34. MNXR62898_i, EC 4.1.99.-
   H2O + octadecanal <-> H(+) + heptadecane + formate  (intracellular)

35. GTP 7,8-8,9-dihydrolase, EC 3.5.4.16
   H2O + GTP <-> H(+) + formate + 7,8-dihydroneopterin 3'-triphosphate(4-)  (intracellular)
   Genes: MetaCyc_GHUU_2459_MONOMER
   KEGG R00424

36. MNXR20438_i, EC 5.-.-.-
   7,8-dihydroneopterin 3'-triphosphate(4-) <-> 7,8-dihydromonapterin triphosphate  (intracellular)
   Genes: MetaCyc_GHUU_3395_MONOMER

37. MNXR63939_i
   3 H2O + 7,8-dihydromonapterin triphosphate <-> 2 H(+) + 7,8-dihydromonapterin + 3 phosphate  (intracellular)

38. MNXR63938_i, EC 1.5.1.-
   H(+) + NADPH + 7,8-dihydromonapterin <-> tetrahydromonapterin + NADP(+)  (intracellular)
   Genes: MetaCyc_GHUU_1755_MONOMER

39. MNXR62451_i, EC 1.2.1.80
   H(+) + NADPH + a stearoyl-[acp] <-> octadecanal + NADP(+) + holo-[acyl-carrier protein]  (intracellular)

40. MNXR38095_i, EC 2.3.1.129
   UDP-N-acetyl-alpha-D-glucosamine(2-) + an (3R)-3-hydroxymyristoyl-[acp] <-> UDP-3-O-[(3R)-3-hydroxytetradecanoyl]-N-acetyl-alpha-D-glucosamine + holo-[acyl-carrier protein]  (intracellular)
   Genes: MetaCyc_GHUU_180_MONOMER

41. MNXR37888_i, EC 3.1.2.14
   H2O + a palmitoleoyl-[acp] <-> H(+) + holo-[acyl-carrier protein] + palmitoleate  (intracellular)

42. MNXR37316_i, EC 2.3.1.41
   a 3-oxo-cis-Δ9-hexadecenoyl-[acp] + CO(2) + holo-[acyl-carrier protein] <-> a cis-Δ7-tetradecenoyl-[acp] + a malonyl-[acp]  (intracellular)

43. MNXR20967_i, EC 1.3.1.10
   H(+) + a trans-Δ3-cis-Δ7-tetradecenoyl-[acp] + NADPH <-> a cis-Δ7-tetradecenoyl-[acp] + NADP(+)  (intracellular)

44. 2-dehydro-D-gluconate:NADP+ 2-oxidoreductase, EC 1.1.1.274
   H(+) + NADPH + 2,5-didehydro-D-gluconate <-> NADP(+) + 2-dehydro-D-gluconate  (intracellular)
   Genes: MetaCyc_GHUU_209_MONOMER
   KEGG R05823

45. D-Gluconate:acceptor 2-oxidoreductase, EC 1.1.99.3
   AH2 + 2-dehydro-D-gluconate <-> D-gluconate + an oxidized electron acceptor  (intracellular)
   Genes: MetaCyc_GHUU_3893_MONOMER
   KEGG R01742

46. succinate:acceptor oxidoreductase, EC 1.3.99.1
   AH2 + fumarate(2-) <-> succinate(2-) + an oxidized electron acceptor  (intracellular)
   Genes: ECSE_0781 or ECSE_0782 or ECSE_0783 or ECSE_0784 or ECSE_4453 or ECSE_4454 or ECSE_4455 or ECSE_4456 or MetaCyc_GHUU_4549_MONOMER or MetaCyc_GHUU_4550_MONOMER
   KEGG R00412

47. MNXR62000_i
   pyruvate + AH2 <-> (S)-lactate + an oxidized electron acceptor  (intracellular)
   Genes: MetaCyc_GHUU_3954_MONOMER

48. MNXR61909_i, EC 1.3.99.-
   crotonobetainyl-CoA + AH2 <-> gamma-butyrobetainyl-CoA + an oxidized electron acceptor  (intracellular)
   Genes: MetaCyc_GHUU_40_MONOMER

49. MNXR63868_i, EC 2.8.3.-
   4-(trimethylammonio)butanoate + L-carnitinyl-CoA <-> (R)-carnitine + gamma-butyrobetainyl-CoA  (intracellular)
   Genes: MetaCyc_GHUU_39_MONOMER

50. MNXR62007_i, EC 6.2.1.-
   diphosphate(3-) + AMP + L-carnitinyl-CoA <-> CoA + (R)-carnitine + ATP  (intracellular)
   Genes: MetaCyc_GHUU_38_MONOMER

51. D-amino-acid:(acceptor) oxidoreductase (deaminating), EC 1.4.99.1
   H2O + a D-amino acid + an oxidized electron acceptor <-> H(+) + NH4(+) + AH2 + a 2-oxocarboxylate  (intracellular)
   Genes: MetaCyc_GHUU_1263_MONOMER
   KEGG R07166

52. MNXR63499_i, EC 1.97.1.-
   H(+) + HSO(3)(-) + hydrogen sulfide + an oxidized electron acceptor <-> AH2 + trioxidosulfanidosulfate(1-)  (intracellular)
   Genes: MetaCyc_GHUU_5042_MONOMER or MetaCyc_GHUU_5043_MONOMER or MetaCyc_GHUU_5044_MONOMER

53. MNXR62680_i, EC 1.3.99.-
   AH2 + (2E)-3-[(3aS,4S,5R,7aS)-5-hydroxy-7a-methyl-1-oxo-octahydro-1H-inden-4-yl]prop-2-enoyl-CoA <-> 5-hydroxy-3-[(3aS,4S,5R,7aS)-7a-methyl-1,5-dioxo-octahydro-1H-inden-4-yl]propanoyl-CoA + an oxidized electron acceptor  (intracellular)

54. MNXR22342_i, EC 1.1.1.145
   H(+) + NADPH + 3-[(3aS,4S,7aS)-7a-methyl-1,5-dioxo-octahydro-1H-inden-4-yl]propanoyl-CoA <-> 5-hydroxy-3-[(3aS,4S,5R,7aS)-7a-methyl-1,5-dioxo-octahydro-1H-inden-4-yl]propanoyl-CoA + NADP(+)  (intracellular)

55. 5-dehydro-D-gluconate:NADP+ 2-oxidoreductase, EC 1.1.1.-, 1.1.1.215
   H(+) + NADPH + 2,5-didehydro-D-gluconate <-> NADP(+) + 5-dehydro-D-gluconate  (intracellular)
   Genes: MetaCyc_GHUU_209_MONOMER
   KEGG R08879

56. MNXR20971_i, EC 1.3.1.10
   H(+) + a trans-Δ3-cis-Δ9-hexadecenoyl-[acp] + NADPH <-> NADP(+) + a palmitoleoyl-[acp]  (intracellular)

57. MNXR36778_i, EC 2.3.1.179
   a 3-oxo-cis-vaccenoyl-[acp] + CO(2) + holo-[acyl-carrier protein] <-> a palmitoleoyl-[acp] + a malonyl-[acp]  (intracellular)
   Genes: MetaCyc_GHUU_2672_MONOMER

58. MNXR37224_i, EC 2.3.1.-
   (KDO)2-(palmitoleoyl)-lipid IVA + holo-[acyl-carrier protein] <-> a palmitoleoyl-[acp] + (KDO)2-lipid IVA  (intracellular)

59. RXN3O-1803
   a palmitoyl-[acp] + a malonyl-[acp] <-> a 3-oxo-stearoyl-[acp] + CO(2) + holo-[acyl-carrier protein]  (intracellular)

60. MNXR23932_i, EC 1.1.1.100
   H(+) + a 3-oxo-stearoyl-[acp] + NADPH <-> a (R)-3-hydroxystearoyl-[acp] + NADP(+)  (intracellular)
   Genes: MetaCyc_GHUU_1183_MONOMER or MetaCyc_GHUU_4609_MONOMER

61. MNXR21508_i, EC 1.3.1.10
   H(+) + an enoylglutaryl-[acp] methyl ester + NADPH <-> a glutaryl-[acp] methyl ester + NADP(+)  (intracellular)

62. MNXR37413_i, EC 2.3.1.41
   a 3-oxo-pimelyl-[acp] methyl ester + CO(2) + holo-[acyl-carrier protein] <-> a glutaryl-[acp] methyl ester + a malonyl-[acp]  (intracellular)

63. MNXR62388_i, EC 2.3.1.180
   a 3-oxo-glutaryl-[acp] methyl ester + CoA + CO(2) <-> a malonyl-[acp] + malonyl-CoA methyl ester  (intracellular)

64. MNXR62017_i, EC 2.3.1.39
   H(+) + holo-[acyl-carrier protein] + malonyl-CoA <-> CoA + a malonyl-[acp]  (intracellular)
   Genes: MetaCyc_GHUU_1182_MONOMER

65. MNXR24531_i, EC 2.3.1.41
   CoA + CO(2) + a 3-oxo-behenoyl-[acp] <-> icosanoyl-CoA(4-) + a malonyl-[acp]  (intracellular)
   Genes: MetaCyc_GHUU_1181_MONOMER

66. MNXR37931_i
   a cis-Δ3-decenoyl-[acp] + a malonyl-[acp] <-> a 3-oxo-cis-Δ5-dodecenoyl-[acp] + CO(2) + holo-[acyl-carrier protein]  (intracellular)
   Genes: MetaCyc_GHUU_2672_MONOMER

67. MNXR24130_i, EC 1.1.1.100
   H(+) + a 3-oxo-cis-Δ5-dodecenoyl-[acp] + NADPH <-> a 3R-hydroxy cis Δ5-dodecenoyl-[acp] + NADP(+)  (intracellular)
   Genes: MetaCyc_GHUU_281_MONOMER or MetaCyc_GHUU_1183_MONOMER or MetaCyc_GHUU_4609_MONOMER

68. MNXR24131_i, EC 4.2.1.59
   a trans-Δ3-cis-Δ5-dodecenoyl-[acp] + H2O <-> a 3R-hydroxy cis Δ5-dodecenoyl-[acp]  (intracellular)

69. primary_alcohol:NADP+ oxidoreductase, EC 1.1.1.2, 1.1.1.71
   H(+) + aldehyde + NADPH <-> NADP(+) + a primary alcohol  (intracellular)
   Genes: MetaCyc_GHUU_389_MONOMER or MetaCyc_GHUU_1317_MONOMER or MetaCyc_GHUU_1595_MONOMER or MetaCyc_GHUU_1977_MONOMER or MetaCyc_GHUU_1982_MONOMER or MetaCyc_GHUU_3933_MONOMER
   KEGG R00625, R07328

70. MNXR37387_i, EC 1.1.2.8
   a primary alcohol + 2 an oxidized cytochrome c550 <-> aldehyde + 2 a reduced cytochrome c550  (intracellular)
   Genes: MetaCyc_GHUU_389_MONOMER or MetaCyc_GHUU_1317_MONOMER or MetaCyc_GHUU_1595_MONOMER or MetaCyc_GHUU_1977_MONOMER or MetaCyc_GHUU_3933_MONOMER

71. alcohol:azurin oxidoreductase, EC 1.1.9.1
   a primary alcohol + an oxidized azurin <-> aldehyde + a reduced azurin  (intracellular)
   Genes: MetaCyc_GHUU_389_MONOMER or MetaCyc_GHUU_1317_MONOMER or MetaCyc_GHUU_1595_MONOMER or MetaCyc_GHUU_1977_MONOMER or MetaCyc_GHUU_3933_MONOMER
   KEGG R09480

72. MNXR37386_i, EC 1.1.2.7
   2 an oxidized cytochrome cL + a primary alcohol <-> 2 a reduced cytochrome cL + aldehyde  (intracellular)
   Genes: MetaCyc_GHUU_389_MONOMER or MetaCyc_GHUU_1317_MONOMER or MetaCyc_GHUU_1595_MONOMER or MetaCyc_GHUU_1977_MONOMER or MetaCyc_GHUU_3933_MONOMER

73. aldehyde:NADP+ oxidoreductase, EC 1.2.1.4, 1.2.1.5
   H2O + aldehyde + NADP(+) <-> 2 H(+) + NADPH + fatty acid anion  (intracellular)
   Genes: MetaCyc_GHUU_1500_MONOMER or MetaCyc_GHUU_1526_MONOMER or MetaCyc_GHUU_3932_MONOMER
   KEGG R00634

74. Acyl phosphate phosphohydrolase, EC 3.6.1.7
   H(+) + fatty acid anion + phosphate <-> acyl monophosphate + H2O  (intracellular)
   Genes: MetaCyc_GHUU_1054_MONOMER
   KEGG R00539

75. Carboxylic-ester hydrolase, EC 3.1.1.1
   H(+) + fatty acid anion + a primary alcohol <-> carboxylic ester + H2O  (intracellular)
   Genes: MetaCyc_GHUU_3745_MONOMER
   KEGG R00630

76. Acid:CoA ligase (AMP-forming), EC 6.2.1.2
   diphosphate(3-) + AMP + acyl-CoA <-> CoA + ATP + fatty acid anion  (intracellular)
   Genes: MetaCyc_GHUU_1855_MONOMER
   KEGG R00389

77. Acyl-CoA hydrolase, EC 3.1.2.18, 3.1.2.19, 3.1.2.20
   H2O + acyl-CoA <-> H(+) + CoA + fatty acid anion  (intracellular)
   Genes: MetaCyc_GHUU_486_MONOMER
   KEGG R00383

78. MNXR63782_i, EC 1.4.3.4
   H2O + dioxygen + monoamine <-> hydrogen peroxide + aldehyde + an alkylamine  (intracellular)
   Genes: MetaCyc_GHUU_1499_MONOMER

79. Glycerophosphodiester glycerophosphohydrolase, EC 3.1.4.46
   H2O + glycerol 1-phosphodiester <-> H(+) + sn-glycerol 3-phosphate(2-) + a primary alcohol  (intracellular)
   Genes: MetaCyc_GHUU_2540_MONOMER or MetaCyc_GHUU_3781_MONOMER
   KEGG R00857

80. MNXR61891_i, EC 3.2.1.31
   acceptor beta-D-glucuronoside + H2O <-> a primary alcohol + D-glucuronate  (intracellular)
   Genes: MetaCyc_GHUU_1766_MONOMER

81. MNXR63926_i, EC 1.11.1.15
   thioredoxin + alkyl hydroperoxide <-> thioredoxin disulfide + H2O + a primary alcohol  (intracellular)
   Genes: MetaCyc_GHUU_1404_MONOMER or MetaCyc_GHUU_2811_MONOMER

82. phosphate-monoester phosphohydrolase, EC 3.1.3.1, 3.1.3.2
   a primary alcohol + phosphate <-> phosphate monoester (0) + H2O  (intracellular)
   Genes: MetaCyc_GHUU_4444_MONOMER or MetaCyc_GHUU_412_MONOMER or MetaCyc_GHUU_3517_MONOMER
   KEGG R00626

83. MNXR62107_i, EC 1.8.1.-
   H2O + NAD(+) + a primary alcohol <-> H(+) + NADH(2-) + alkyl hydroperoxide  (intracellular)
   Genes: MetaCyc_GHUU_682_MONOMER or MetaCyc_GHUU_683_MONOMER

84. L-Histidinol:NAD+ oxidoreductase, EC 1.1.1.23
   3 H(+) + 2 NADH(2-) + L-histidine zwitterion <-> L-histidinol(1+) + H2O + 2 NAD(+)  (intracellular)
   Genes: ECSE_2294 or MetaCyc_GHUU_2333_MONOMER
   KEGG R01158

85. glycine:NAD+ oxidoreductase (deaminating), EC 1.4.1.1, 1.4.1.10
   H2O + glycine + NAD(+) <-> H(+) + NADH(2-) + NH4(+) + glyoxylate  (intracellular)
   Genes: MetaCyc_GHUU_3222_MONOMER
   KEGG R00365

86. MNXR22522_i
   2 H2O + acetyl-CoA(4-) <-> 5 H(+) + CoA + glyoxylate  (intracellular)

87. MNXR62931_i, EC 1.4.3.19
   H(+) + 2-iminoacetate + H2O <-> NH4(+) + glyoxylate  (intracellular)

88. MNXR3074_i, EC 4.1.3.1
   D-threo-isocitrate(3-) <-> succinate(2-) + glyoxylate  (intracellular)
   Genes: MetaCyc_GHUU_4395_MONOMER

89. R02508, EC 2.5.1.48
   H(+) + succinate(2-) + cystathionine <-> L-cysteine zwitterion + O-succinyl-L-homoserinate(1-)  (intracellular)
   Genes: ECSE_4233
   KEGG R02508

90. O3-acetyl-L-serine:thiosulfate 2-amino-2-carboxyethyltransferase (reducing, L-cysteine-forming), EC 2.5.1.47, 2.5.1.49, 4.2.99.8
   H(+) + thioredoxin + trioxidosulfanidosulfate(1-) + O-acetyl-L-serine zwitterion <-> thioredoxin disulfide + acetate + L-cysteine zwitterion + HSO(3)(-)  (intracellular)
   Genes: ECSE_2705 or ECSE_2711
   KEGG R04859

91. citrate oxaloacetate-lyase (forming acetate from the pro-S carboxymethyl group of citrate), EC 4.1.3.6
   citrate <-> acetate + oxaloacetate  (intracellular)
   Genes: ECSE_0683 or ECSE_0684 or ECSE_0685 or ECSE_0780 or MetaCyc_GHUU_692_MONOMER or MetaCyc_GHUU_693_MONOMER or MetaCyc_GHUU_694_MONOMER
   KEGG R00362

92. O3-Acetyl-L-serine acetate-lyase (adding hydrogen sulfide), EC 2.5.1.47
   2 H(+) + acetate + L-selenocysteine zwitterion <-> H(+) + O-acetyl-L-serine zwitterion + hydrogen selenide  (intracellular)
   Genes: MetaCyc_GHUU_2752_MONOMER or MetaCyc_GHUU_2758_MONOMER or MetaCyc_GHUU_3935_MONOMER
   KEGG R03601

93. MNXR62703_i
   H(+) + NADPH + glutathioselenol(1-) <-> NADP(+) + glutathione + hydrogen selenide  (intracellular)

94. S-(2-Hydroxyacyl)glutathione hydrolase, EC 3.1.2.6
   H2O + S-(2-hydroxyacyl)glutathione <-> glutathione + 2-hydroxy carboxylate  (intracellular)
   Genes: MetaCyc_GHUU_214_MONOMER
   KEGG R04090

95. MNXR63158_i, EC 2.5.1.18
   glutathione + 4-hydroxynon-2-enal <-> 4-hydroxy-2-nonenal-glutathione conjugate  (intracellular)
   Genes: MetaCyc_GHUU_2600_MONOMER or MetaCyc_GHUU_3331_MONOMER or MetaCyc_GHUU_3936_MONOMER

96. MNXR63159_i, EC 3.4.19.9
   H2O + 4-hydroxy-2-nonenal-glutathione conjugate <-> L-glutamate + 4-hydroxy-2-nonenal-[Cys-Gly] conjugate  (intracellular)

97. MNXR63160_i, EC 3.4.11.2
   H2O + 4-hydroxy-2-nonenal-[Cys-Gly] conjugate <-> glycine + 4-hydroxy-2-nonenal-[L-Cys] conjugate  (intracellular)
   Genes: MetaCyc_GHUU_1017_MONOMER

98. MNXR36124_i, EC 3.4.11.2
   S-alkyl-L-cysteine + glycine <-> a [Cys-Gly]-S-conjugate + H2O  (intracellular)
   Genes: MetaCyc_GHUU_1017_MONOMER

99. MNXR35949_i, EC 3.4.19.9
   H2O + a glutathione-toxin conjugate <-> a [Cys-Gly]-S-conjugate + L-glutamate  (intracellular)
   Genes: MetaCyc_GHUU_3779_MONOMER

100. dTDP-4-amino-4,6-dideoxy-D-galactose:2-oxoglutarate aminotransferase, EC 2.6.1.-, 2.6.1.59
   dTDP-4-amino-4,6-dideoxy-D-galactose + 2-oxoglutarate <-> dTDP-4-dehydro-6-deoxy-alpha-D-glucose + L-glutamate  (intracellular)
   Genes: MetaCyc_GHUU_4147_MONOMER
   KEGG R04438

101. MNXR63001_i
   L-glutamate + N-acetylglutaminylglutamine amide <-> L-glutamine zwitterion + N-acetylglutaminylglutamine  (intracellular)
   Genes: MetaCyc_GHUU_1340_MONOMER

102. MNXR63000_i
   H(+) + CoA + H2O + N-acetylglutaminylglutamine <-> acetyl-CoA(4-) + 2 L-glutamine zwitterion  (intracellular)

103. MNXR61851_i, EC 2.3.1.9
   CoA + acetoacetyl-CoA <-> 2 acetyl-CoA(4-)  (intracellular)
   Genes: MetaCyc_GHUU_3156_MONOMER

104. acetyl-CoA:acetoin O-acetyltransferase, EC 2.3.1.190
   H(+) + NADH(2-) + acetyl-CoA(4-) + acetaldehyde <-> CoA + acetoin + NAD(+)  (intracellular)
   Genes: MetaCyc_GHUU_2444_MONOMER
   KEGG R09524

105. MNXR64148_i, EC 1.2.1.-
   H2O + fatty aldehyde + NAD(+) <-> 2 H(+) + NADH(2-) + a straight chain 2,3,4-saturated fatty acid  (intracellular)

106. MNXR64149_i, EC 6.2.1.-
   diphosphate(3-) + AMP + a straight chain 2,3,4-saturated fatty acyl CoA <-> CoA + ATP + a straight chain 2,3,4-saturated fatty acid  (intracellular)
   Genes: MetaCyc_GHUU_2009_MONOMER or MetaCyc_GHUU_3317_MONOMER

107. MNXR64215_i, EC 1.1.1.-
   H2O + 2 NAD(+) + UDP-N-acetyl-alpha-D-mannosamine <-> 3 H(+) + 2 NADH(2-) + UDP-N-acetyl-beta-D-mannosaminouronate  (intracellular)
   Genes: MetaCyc_GHUU_4143_MONOMER

108. MNXR56888_i, EC 2.4.1.180
   H(+) + UDP + beta-D-ManNAcA-(1->4)-alpha-D-GlcNAc-1-diphospho-ditrans,octacis-undecaprenol <-> N-acetyl-D-glucosaminyldiphospho-ditrans,octacis-undecaprenol + UDP-N-acetyl-beta-D-mannosaminouronate  (intracellular)
   Genes: MetaCyc_GHUU_4151_MONOMER

109. UDP-N-acetyl-D-glucosamine:undecaprenyl-phosphate N-acetyl-D-glucosamine phosphotransferase, EC 2.7.8.33
   UDP-N-acetyl-alpha-D-glucosamine(2-) + ditrans,octacis-undecaprenyl phosphate <-> N-acetyl-D-glucosaminyldiphospho-ditrans,octacis-undecaprenol + UMP(2-)  (intracellular)
   Genes: MetaCyc_GHUU_4140_MONOMER
   KEGG R08856

110. MNXR37391_i, EC 2.7.8.13
   ditrans,octacis-undecaprenyl phosphate + UDP-N-acetylmuramoyl-L-alanyl-γ-D-glutamyl-L-lysyl-D-alanine <-> N-acetylmuramoyl-L-alanyl-γ-D-glutamyl-L-lysyl- D-alanyl-diphosphoundecaprenol + UMP(2-)  (intracellular)
   Genes: MetaCyc_GHUU_89_MONOMER

111. MNXR62354_i, EC 2.4.1.227
   H(+) + N-acetylmuramoyl-L-alanyl-D-glutamyl-L-lysyl-D-alanine-diphosphoundecaprenyl-N-acetylglucosamine + UDP <-> N-acetylmuramoyl-L-alanyl-γ-D-glutamyl-L-lysyl- D-alanyl-diphosphoundecaprenol + UDP-N-acetyl-alpha-D-glucosamine(2-)  (intracellular)
   Genes: MetaCyc_GHUU_92_MONOMER

112. MNXR61584_i, EC 2.4.1.56
   UDP + a N-acetyl-D-glucosaminyl-lipopolysaccharide <-> a lipopolysaccharide + UDP-N-acetyl-alpha-D-glucosamine(2-)  (intracellular)
   Genes: MetaCyc_GHUU_3973_MONOMER

113. MNXR62270_i, EC 2.4.1.227
   H(+) + N-acetylglucosamine--N-acetylmuramyl-(pentapeptide) pyrophosphoryl-decaprenol + UDP <-> N-acetylmuramoyl-pentapeptide-diphospho-decaprenol + UDP-N-acetyl-alpha-D-glucosamine(2-)  (intracellular)
   Genes: MetaCyc_GHUU_92_MONOMER

114. MNXR62269_i, EC 2.7.8.-
   UDP-N-acetylmuramoyl-L-alanyl-D-glutamyl-6-carboxy-L-lysyl-D-alanyl-D-alanine + trans,octacis-decaprenyl phosphate <-> N-acetylmuramoyl-pentapeptide-diphospho-decaprenol + UMP(2-)  (intracellular)
   Genes: MetaCyc_GHUU_89_MONOMER

115. MNXR36198_i, EC 2.7.8.13
   UDP-N-acetylmuramoyl-L-alanyl-gamma-D-glutamyl-L-lysyl-D-alanyl-D-alanine(3-) + ditrans,octacis-undecaprenyl phosphate <-> undecaprenyldiphosphonato-N-acetylmuramoyl-L-alanyl-D-gamma-glutamyl-L-lysyl-D-alanyl-D-alanine + UMP(2-)  (intracellular)
   Genes: MetaCyc_GHUU_89_MONOMER

116. MNXR14429_i, EC 3.1.3.2, 3.6.1.29, 3.6.1.5
   H(+) + 2 H(+) + UMP(2-) + 2 phosphate <-> UTP (3-) + 2 H2O  (intracellular)

117. MNXR24870_i, EC 2.7.7.59
   diphosphate(3-) + a uridylylated PII protein <-> a PII protein + UTP (3-)  (intracellular)
   Genes: MetaCyc_GHUU_166_MONOMER

118. MNXR24364_i
   H2O + an oxidized flavodoxin + dUTP(3-) <-> UTP (3-) + a reduced flavodoxin  (intracellular)

119. RXN-13991
   a 7,8-dihydroxy-long-chain acyl-[acp]: + dioxygen + a reduced flavodoxin <-> 7-oxoheptanoyl-[acyl-carrier-protein]: + an n-alkanal + 2 H2O + an oxidized flavodoxin  (intracellular)

120. RXN-13834
   acyl-[acyl-carrier protein] + 2 a reduced flavodoxin + 3 dioxygen <-> a pimelyl-[acp] + an n-alkanal + 2 an oxidized flavodoxin + 3 H2O + H(+)  (intracellular)

121. MNXR37414_i, EC 2.3.1.47
   H(+) + a pimelyl-[acp] + L-alanine zwitterion <-> 8-amino-7-oxononanoic acid zwitterion + CO(2) + holo-[acyl-carrier protein]  (intracellular)
   Genes: MetaCyc_GHUU_852_MONOMER

122. MNXR38093_i, EC 2.3.1.191
   H(+) + UDP-2,3-bis(3-hydroxytetradecanoyl)-D-glucosamine(2-) + holo-[acyl-carrier protein] <-> UDP-3-O-[(3R)-3-hydroxytetradecanoyl]-D-glucosamine(1-) + an (3R)-3-hydroxymyristoyl-[acp]  (intracellular)
   Genes: MetaCyc_GHUU_178_MONOMER

123. MNXR23879_i, EC 4.2.1.59
   H2O + a trans tetradec-2-enoyl-[acp] <-> an (3R)-3-hydroxymyristoyl-[acp]  (intracellular)
   Genes: MetaCyc_GHUU_179_MONOMER

124. MNXR23878_i, EC 1.1.1.100
   H(+) + NADPH + a 3-oxo-myristoyl-[acp] <-> NADP(+) + an (3R)-3-hydroxymyristoyl-[acp]  (intracellular)
   Genes: MetaCyc_GHUU_281_MONOMER or MetaCyc_GHUU_1183_MONOMER or MetaCyc_GHUU_4609_MONOMER

125. RXN-14014
   (4S)-4-hydroxy-2,3,4,5-tetrahydro-(2S)-dipicolinate + NADPH + H(+) <-> (S)-2,3,4,5-tetrahydrodipicolinate(2-) + NADP(+) + H2O  (intracellular)
   Genes: MetaCyc_GHUU_29_MONOMER

126. RXN-14023
   glycolaldehyde + H(+) + NADPH <-> ethylene glycol + NADP(+)  (intracellular)
   Genes: MetaCyc_GHUU_1500_MONOMER or MetaCyc_GHUU_1526_MONOMER or MetaCyc_GHUU_3932_MONOMER

127. MNXR5632_i, EC 1.1.1.-, 1.1.1.42
   H(+) + oxalatosuccinate(3-) + NADPH <-> D-threo-isocitrate(3-) + NADP(+)  (intracellular)
   Genes: MetaCyc_GHUU_1228_MONOMER

128. MNXR444_i, EC 4.2.1.3
   H2O + cis-aconitate(3-) <-> D-threo-isocitrate(3-)  (intracellular)
   Genes: MetaCyc_GHUU_1354_MONOMER

129. RXN-14047
   citrate <-> D-threo-isocitrate(3-)  (intracellular)
   Genes: MetaCyc_GHUU_118_MONOMER or MetaCyc_GHUU_1354_MONOMER

130. MNXR3069_i, EC 1.1.1.42
   D-threo-isocitrate(3-) + NADP(+) <-> CO(2) + 2-oxoglutarate + NADPH  (intracellular)
   Genes: MetaCyc_GHUU_1228_MONOMER

131. 2-oxoglutarate:oxygen oxidoreductase (decarboxylating, ethylene-forming), EC 1.13.12.19
   2 H(+) + 2-oxoglutarate + dioxygen <-> 3 CO(2) + H2O + ethene  (intracellular)
   KEGG R09784

132. MNXR22552_i, EC 1.1.1.-
   NADH(2-) + CO(2) + D-ribulose 5-phosphate(2-) <-> 6-phosphonatooxy-D-gluconate + NAD(+)  (intracellular)

133. MNXR24214_i, EC 3.1.3.-
   H2O + 6-phosphonatooxy-D-gluconate <-> D-gluconate + phosphate  (intracellular)
   Genes: MetaCyc_GHUU_4068_MONOMER

134. RXN66-479
   phytenal: C20H38O + NAD(+) + H2O <-> phytenate: C20H37O2 + NADH(2-) + 2 H(+)  (intracellular)

135. MNXR26379_i, EC 1.17.1.4
   2 H(+) + NADH(2-) + urate <-> 9H-xanthine + H2O + NAD(+)  (intracellular)
   Genes: MetaCyc_GHUU_3186_MONOMER or MetaCyc_GHUU_3187_MONOMER or MetaCyc_GHUU_3188_MONOMER

136. R04049, EC 1.1.1.125
   H(+) + NADH(2-) + 3-dehydro-2-deoxy-D-gluconate <-> 2-deoxy-D-gluconate + NAD(+)  (intracellular)
   Genes: MetaCyc_GHUU_3154_MONOMER
   KEGG R04049

137. MNXR61473_i, EC 1.8.1.4
   H(+) + NADH(2-) + a [lipoyl-carrier protein] N6-lipoyl-L-lysine <-> a [lipoyl-carrier protein] N6-dihydrolipoyl-L-lysine + NAD(+)  (intracellular)
   Genes: MetaCyc_GHUU_116_MONOMER

138. MNXR22918_i, EC 1.8.1.4
   H(+) + NADH(2-) + an [apo BCAA dehydrogenase E2 protein] N6-lipoyl-L-lysine <-> an [apo BCAA dehydrogenase E2 protein] N6-dihydrolipoyl-L-lysine + NAD(+)  (intracellular)

139. MNXR19382_i, EC 2.3.1.168
   isobutyryl-CoA + an [apo BCAA dehydrogenase E2 protein] N6-dihydrolipoyl-L-lysine <-> an [apo BCAA dehydrogenase E2 protein] N6-S-[2-methylpropanoyl]dihydrolipoyl-L-lysine + CoA  (intracellular)

140. MNXR61463_i, EC 1.2.4.4
   H(+) + 3-methyl-2-oxobutanoate + an [apo BCAA dehydrogenase E2 protein] N6-lipoyl-L-lysine <-> an [apo BCAA dehydrogenase E2 protein] N6-S-[2-methylpropanoyl]dihydrolipoyl-L-lysine + CO(2)  (intracellular)

141. MNXR9564_i, EC 1.14.11.34
   H(+) + N(omega)-hydroxyarginine + CO(2) + succinate(2-) <-> 2-oxoglutarate + dioxygen + L-argininium(1+)  (intracellular)

142. L-Lysine:2-oxoglutarate 6-aminotransferase, EC 2.6.1.36
   2-oxoglutarate + L-lysinium(1+) <-> allysine zwitterion + L-glutamate  (intracellular)
   KEGG R00457

143. MNXR63924_i, EC 2.4.1.-
   2 H(+) + diphosphate(3-) + AMP + glutamyl-queuosine at position 34 of a tRNAAsp <-> ATP + L-glutamate + queuosine at position 34 of a tRNAAsp  (intracellular)
   Genes: MetaCyc_GHUU_144_MONOMER

144. MNXR38010_i, EC 6.3.2.-
   ATP + alpha-N-peptidyl-L-glutamate + L-glutamate <-> a [protein] α-L-glu-α-L-glu + ADP + phosphate  (intracellular)
   Genes: MetaCyc_GHUU_933_MONOMER